One subsystem of blankName (saracardoso/Metabolic_Models), a genome-scale metabolic model of Homo sapiens: 4034 reactions and 586 genes (part 17 of 22).

3035. Transport of MetAsntyr, Extracellular
   H+ [extracellular] + Methionyl-Asparaginyl-Tyrosine [extracellular] → H+ [cytosol] + Methionyl-Asparaginyl-Tyrosine [cytosol]
   Genes: SLC15A1 or SLC15A2 Closed in the default model.

3036. Transport of MetGlntyr, Extracellular
   H+ [extracellular] + Methionyl-Glutaminyl-Tyrosine [extracellular] → H+ [cytosol] + Methionyl-Glutaminyl-Tyrosine [cytosol]
   Genes: SLC15A1 or SLC15A2 Closed in the default model.

3037. Transport of MetGlyArg, Extracellular
   H+ [extracellular] + Methionyl-Glycyl-Arginine [extracellular] → H+ [cytosol] + Methionyl-Glycyl-Arginine [cytosol]
   Genes: SLC15A1 or SLC15A2 Closed in the default model.

3038. Transport of MetHisLys, Extracellular
   H+ [extracellular] + Methionyl-Histidyl-Lysine [extracellular] → H+ [cytosol] + Methionyl-Histidyl-Lysine [cytosol]
   Genes: SLC15A1 or SLC15A2 Closed in the default model.

3039. Transport of MetMetIle, Extracellular
   H+ [extracellular] + Methionyl-Methionyl-Isoleucine [extracellular] → H+ [cytosol] + Methionyl-Methionyl-Isoleucine [cytosol]
   Genes: SLC15A1 or SLC15A2 Closed in the default model.

3040. Transport of MetPheArg, Extracellular
   H+ [extracellular] + Methionyl-Phenylalanyl-Arginine [extracellular] → H+ [cytosol] + Methionyl-Phenylalanyl-Arginine [cytosol]
   Genes: SLC15A1 or SLC15A2 Closed in the default model.

3041. Transport of MetTrpPhe, Extracellular
   H+ [extracellular] + Methionyl-Tryptophanyl-Phenylalanine [extracellular] → H+ [cytosol] + Methionyl-Tryptophanyl-Phenylalanine [cytosol]
   Genes: SLC15A1 or SLC15A2 Closed in the default model.

3042. Transport of PheAsnMet, Extracellular
   H+ [extracellular] + Phenylalanyl-Asparaginyl-Methionine [extracellular] → H+ [cytosol] + Phenylalanyl-Asparaginyl-Methionine [cytosol]
   Genes: SLC15A1 or SLC15A2 Closed in the default model.

3043. Transport of PheAsp, Extracellular
   H+ [extracellular] + Phenylalanyl-Aspartate [extracellular] → H+ [cytosol] + Phenylalanyl-Aspartate [cytosol]
   Genes: SLC15A1 or SLC15A2 Closed in the default model.

3044. Transport of PheGlnPhe, Extracellular
   H+ [extracellular] + Phenylalanyl-Glutaminyl-Phenylalanine [extracellular] → H+ [cytosol] + Phenylalanyl-Glutaminyl-Phenylalanine [cytosol]
   Genes: SLC15A1 or SLC15A2 Closed in the default model.

3045. Transport of PheLeu, Extracellular
   H+ [extracellular] + Phenylalanyl-Leucine [extracellular] → H+ [cytosol] + Phenylalanyl-Leucine [cytosol]
   Genes: SLC15A1 or SLC15A2 Closed in the default model.

3046. Transport of PheLeuAsp, Extracellular
   H+ [extracellular] + Phenylalanyl-Leucyl-Aspartate [extracellular] → H+ [cytosol] + Phenylalanyl-Leucyl-Aspartate [cytosol]
   Genes: SLC15A1 or SLC15A2 Closed in the default model.

3047. Transport of PheLeuHis, Extracellular
   H+ [extracellular] + Phenylalanyl-Leucyl-Histidine [extracellular] → H+ [cytosol] + Phenylalanyl-Leucyl-Histidine [cytosol]
   Genes: SLC15A1 or SLC15A2 Closed in the default model.

3048. Transport of PheLysAla, Extracellular
   H+ [extracellular] + Phenylalanyl-Lysyl-Alanine [extracellular] → H+ [cytosol] + Phenylalanyl-Lysyl-Alanine [cytosol]
   Genes: SLC15A1 or SLC15A2 Closed in the default model.

3049. Transport of PheLysPro, Extracellular
   H+ [extracellular] + Phenylalanyl-Lysyl-Proline [extracellular] → H+ [cytosol] + Phenylalanyl-Lysyl-Proline [cytosol]
   Genes: SLC15A1 or SLC15A2 Closed in the default model.

3050. Transport of PhePhe, Extracellular
   H+ [extracellular] + Phenylalanyl-Phenylalanine [extracellular] → H+ [cytosol] + Phenylalanyl-Phenylalanine [cytosol]
   Genes: SLC15A1 or SLC15A2 Closed in the default model.

3051. Transport of PhePheAsn, Extracellular
   H+ [extracellular] + Phenylalanyl-Phenylalaninyl-Asparagine [extracellular] → H+ [cytosol] + Phenylalanyl-Phenylalaninyl-Asparagine [cytosol]
   Genes: SLC15A1 or SLC15A2 Closed in the default model.

3052. Transport of PhePheThr, Extracellular
   H+ [extracellular] + Phenylalanyl-Phenylalaninyl-Threonine [extracellular] → H+ [cytosol] + Phenylalanyl-Phenylalaninyl-Threonine [cytosol]
   Genes: SLC15A1 or SLC15A2 Closed in the default model.

3053. Transport of PheProArg, Extracellular
   H+ [extracellular] + Phenylalanyl-Prolyl-Arginine [extracellular] → H+ [cytosol] + Phenylalanyl-Prolyl-Arginine [cytosol]
   Genes: SLC15A1 or SLC15A2 Closed in the default model.

3054. Transport of PheSerTrp, Extracellular
   H+ [extracellular] + Phenylalanyl-Seryl-Tryptophan [extracellular] → H+ [cytosol] + Phenylalanyl-Seryl-Tryptophan [cytosol]
   Genes: SLC15A1 or SLC15A2 Closed in the default model.

3055. Transport of PheThrLys, Extracellular
   H+ [extracellular] + Phenylalanyl-Threonyl-Lysine [extracellular] → H+ [cytosol] + Phenylalanyl-Threonyl-Lysine [cytosol]
   Genes: SLC15A1 or SLC15A2 Closed in the default model.

3056. Transport of PheTrpLeu, Extracellular
   H+ [extracellular] + Phenylalanyl-Tryptophanyl-Leucine [extracellular] → H+ [cytosol] + Phenylalanyl-Tryptophanyl-Leucine [cytosol]
   Genes: SLC15A1 or SLC15A2 Closed in the default model.

3057. Transport of Phetyr, Extracellular
   H+ [extracellular] + Phenylalanyl-Tyrosine [extracellular] → H+ [cytosol] + Phenylalanyl-Tyrosine [cytosol]
   Genes: SLC15A1 or SLC15A2 Closed in the default model.

3058. Transport of PhetyrGln, Extracellular
   H+ [extracellular] + Phenylalanyl-Tyrosinyl-Glutamine [extracellular] → H+ [cytosol] + Phenylalanyl-Tyrosinyl-Glutamine [cytosol]
   Genes: SLC15A1 or SLC15A2 Closed in the default model.

3059. Transport of PhetyrLys, Extracellular
   H+ [extracellular] + Phenylalanyl-Tyrosinyl-Lysine [extracellular] → H+ [cytosol] + Phenylalanyl-Tyrosinyl-Lysine [cytosol]
   Genes: SLC15A1 or SLC15A2 Closed in the default model.

3060. Transport of ProArgAsp, Extracellular
   H+ [extracellular] + Prolyl-Arginyl-Aspartate [extracellular] → H+ [cytosol] + Prolyl-Arginyl-Aspartate [cytosol]
   Genes: SLC15A1 or SLC15A2 Closed in the default model.

3061. Transport of ProArgCys, Extracellular
   H+ [extracellular] + Prolyl-Arginyl-Cysteine [extracellular] → H+ [cytosol] + Prolyl-Arginyl-Cysteine [cytosol]
   Genes: SLC15A1 or SLC15A2 Closed in the default model.

3062. Transport of ProAsnCys, Extracellular
   H+ [extracellular] + Prolyl-Asparaginyl-Cysteine [extracellular] → H+ [cytosol] + Prolyl-Asparaginyl-Cysteine [cytosol]
   Genes: SLC15A1 or SLC15A2 Closed in the default model.

3063. Transport of ProCys, Extracellular
   H+ [extracellular] + Prolyl-Cysteine [extracellular] → H+ [cytosol] + Prolyl-Cysteine [cytosol]
   Genes: SLC15A1 or SLC15A2 Closed in the default model.

3064. Transport of ProGlnPro, Extracellular
   H+ [extracellular] + Prolyl-Glutaminyl-Proline [extracellular] → H+ [cytosol] + Prolyl-Glutaminyl-Proline [cytosol]
   Genes: SLC15A1 or SLC15A2 Closed in the default model.

3065. Transport of ProGluLys, Extracellular
   H+ [extracellular] + Prolyl-Glutamatsyl-Lysine [extracellular] → H+ [cytosol] + Prolyl-Glutamatsyl-Lysine [cytosol]
   Genes: SLC15A1 or SLC15A2 Closed in the default model.

3066. Transport of ProHis, Extracellular
   H+ [extracellular] + Prolyl-Histidine [extracellular] → H+ [cytosol] + Prolyl-Histidine [cytosol]
   Genes: SLC15A1 or SLC15A2 Closed in the default model.

3067. Transport of ProHistyr, Extracellular
   H+ [extracellular] + Prolyl-Histidyl-Tyrosine [extracellular] ⇌ H+ [cytosol] + Prolyl-Histidyl-Tyrosine [cytosol]
   Genes: SLC15A1 or SLC15A2

3068. Transport of ProLeuArg, Extracellular
   H+ [extracellular] + Prolyl-Leucyl-Arginine [extracellular] → H+ [cytosol] + Prolyl-Leucyl-Arginine [cytosol]
   Genes: SLC15A1 or SLC15A2 Closed in the default model.

3069. Transport of ProLysPro, Extracellular
   H+ [extracellular] + Prolyl-Lysyl-Proline [extracellular] → H+ [cytosol] + Prolyl-Lysyl-Proline [cytosol]
   Genes: SLC15A1 or SLC15A2 Closed in the default model.

3070. Transport of ProPhe, Extracellular
   H+ [extracellular] + Prolyl-Phenylalanine [extracellular] → H+ [cytosol] + Prolyl-Phenylalanine [cytosol]
   Genes: SLC15A1 or SLC15A2 Closed in the default model.

3071. Transport of ProProArg, Extracellular
   H+ [extracellular] + Prolyl-Prolyl-Arginine [extracellular] → H+ [cytosol] + Prolyl-Prolyl-Arginine [cytosol]
   Genes: SLC15A1 or SLC15A2 Closed in the default model.

3072. Transport of ProProPro, Extracellular
   H+ [extracellular] + Prolyl-Prolyl-Proline [extracellular] → H+ [cytosol] + Prolyl-Prolyl-Proline [cytosol]
   Genes: SLC15A1 or SLC15A2 Closed in the default model.

3073. Transport of ProTrpLys, Extracellular
   H+ [extracellular] + Prolyl-Tryptophanyl-Lysine [extracellular] → H+ [cytosol] + Prolyl-Tryptophanyl-Lysine [cytosol]
   Genes: SLC15A1 or SLC15A2 Closed in the default model.

3074. Transport of ProTrpThr, Extracellular
   H+ [extracellular] + Prolyl-Tryptophanyl-Threonine [extracellular] → H+ [cytosol] + Prolyl-Tryptophanyl-Threonine [cytosol]
   Genes: SLC15A1 or SLC15A2 Closed in the default model.

3075. Transport of ProValGln, Extracellular
   H+ [extracellular] + Prolyl-Valyl-Glutamine [extracellular] → H+ [cytosol] + Prolyl-Valyl-Glutamine [cytosol]
   Genes: SLC15A1 or SLC15A2 Closed in the default model.

3076. Transport of SerArgAla, Extracellular
   H+ [extracellular] + Seryl-Arginyl-Alanine [extracellular] → H+ [cytosol] + Seryl-Arginyl-Alanine [cytosol]
   Genes: SLC15A1 or SLC15A2 Closed in the default model.

3077. Transport of SerArgTrp, Extracellular
   H+ [extracellular] + Seryl-Arginyl-Tryptophan [extracellular] → H+ [cytosol] + Seryl-Arginyl-Tryptophan [cytosol]
   Genes: SLC15A1 or SLC15A2 Closed in the default model.

3078. Transport of SerCysArg, Extracellular
   H+ [extracellular] + Seryl-Cysteinyl-Arginine [extracellular] → H+ [cytosol] + Seryl-Cysteinyl-Arginine [cytosol]
   Genes: SLC15A1 or SLC15A2 Closed in the default model.

3079. Transport of SerGlyGlu, Extracellular
   H+ [extracellular] + Seryl-Glycyl-Glutamate [extracellular] → H+ [cytosol] + Seryl-Glycyl-Glutamate [cytosol]
   Genes: SLC15A1 or SLC15A2 Closed in the default model.

3080. Transport of SerLysHis, Extracellular
   H+ [extracellular] + Seryl-Lysyl-Histidine [extracellular] → H+ [cytosol] + Seryl-Lysyl-Histidine [cytosol]
   Genes: SLC15A1 or SLC15A2 Closed in the default model.

3081. Transport of SerPheLys, Extracellular
   H+ [extracellular] + Seryl-Phenylalanyl-Lysine [extracellular] → H+ [cytosol] + Seryl-Phenylalanyl-Lysine [cytosol]
   Genes: SLC15A1 or SLC15A2 Closed in the default model.

3082. Transport of SerTrpHis, Extracellular
   H+ [extracellular] + Seryl-Tryptophanyl-Histidine [extracellular] → H+ [cytosol] + Seryl-Tryptophanyl-Histidine [cytosol]
   Genes: SLC15A1 or SLC15A2 Closed in the default model.

3083. Transport of ThrArgtyr, Extracellular
   H+ [extracellular] + Threonyl-Arginyl-Tyrosine [extracellular] → H+ [cytosol] + Threonyl-Arginyl-Tyrosine [cytosol]
   Genes: SLC15A1 or SLC15A2 Closed in the default model.

3084. Transport of ThrAsntyr, Extracellular
   H+ [extracellular] + Threonyl-Asparaginyl-Tyrosine [extracellular] → H+ [cytosol] + Threonyl-Asparaginyl-Tyrosine [cytosol]
   Genes: SLC15A1 or SLC15A2 Closed in the default model.

3085. Transport of ThrGlnGlu, Extracellular
   H+ [extracellular] + Threonyl-Glutaminyl-Glutamate [extracellular] → H+ [cytosol] + Threonyl-Glutaminyl-Glutamate [cytosol]
   Genes: SLC15A1 or SLC15A2 Closed in the default model.

3086. Transport of ThrGlntyr, Extracellular
   H+ [extracellular] + Threonyl-Glutaminyl-Tyrosine [extracellular] → H+ [cytosol] + Threonyl-Glutaminyl-Tyrosine [cytosol]
   Genes: SLC15A1 or SLC15A2 Closed in the default model.

3087. Transport of ThrHisHis, Extracellular
   H+ [extracellular] + Threonyl-Histidinyl-Histidine [extracellular] → H+ [cytosol] + Threonyl-Histidinyl-Histidine [cytosol]
   Genes: SLC15A1 or SLC15A2 Closed in the default model.

3088. Transport of ThrIleArg, Extracellular
   H+ [extracellular] + Threonyl-Isoleucyl-Arginine [extracellular] → H+ [cytosol] + Threonyl-Isoleucyl-Arginine [cytosol]
   Genes: SLC15A1 or SLC15A2 Closed in the default model.

3089. Transport of ThrMetArg, Extracellular
   H+ [extracellular] + Threonyl-Methionyl-Arginine [extracellular] → H+ [cytosol] + Threonyl-Methionyl-Arginine [cytosol]
   Genes: SLC15A1 or SLC15A2 Closed in the default model.

3090. Transport of ThrPheArg, Extracellular
   H+ [extracellular] + Threonyl-Phenylalanyl-Arginine [extracellular] → H+ [cytosol] + Threonyl-Phenylalanyl-Arginine [cytosol]
   Genes: SLC15A1 or SLC15A2 Closed in the default model.

3091. Transport of ThrSerArg, Extracellular
   H+ [extracellular] + Threonyl-Seryl-Arginine [extracellular] → H+ [cytosol] + Threonyl-Seryl-Arginine [cytosol]
   Genes: SLC15A1 or SLC15A2 Closed in the default model.

3092. Transport of ThrThrArg, Extracellular
   H+ [extracellular] + Threonyl-Threonyl-Arginine [extracellular] → H+ [cytosol] + Threonyl-Threonyl-Arginine [cytosol]
   Genes: SLC15A1 or SLC15A2 Closed in the default model.

3093. Transport of ThrtyrMet, Extracellular
   H+ [extracellular] + Threonyl-Tyrosyl-Methionine [extracellular] → H+ [cytosol] + Threonyl-Tyrosyl-Methionine [cytosol]
   Genes: SLC15A1 or SLC15A2 Closed in the default model.

3094. Transport of TrpAlaPro, Extracellular
   H+ [extracellular] + Tryptophanyl-Alanyl-Proline [extracellular] → H+ [cytosol] + Tryptophanyl-Alanyl-Proline [cytosol]
   Genes: SLC15A1 or SLC15A2 Closed in the default model.

3095. Transport of TrpArgAla, Extracellular
   H+ [extracellular] + Tryptophanyl-Arginyl-Alanine [extracellular] → H+ [cytosol] + Tryptophanyl-Arginyl-Alanine [cytosol]
   Genes: SLC15A1 or SLC15A2 Closed in the default model.

3096. Transport of TrpAspAsp, Extracellular
   H+ [extracellular] + Tryptophanyl-Aspartyl-Aspartate [extracellular] → H+ [cytosol] + Tryptophanyl-Aspartyl-Aspartate [cytosol]
   Genes: SLC15A1 or SLC15A2 Closed in the default model.

3097. Transport of TrpGlnGln, Extracellular
   H+ [extracellular] + Tryptophanyl-Glutaminyl-Glutamine [extracellular] → H+ [cytosol] + Tryptophanyl-Glutaminyl-Glutamine [cytosol]
   Genes: SLC15A1 or SLC15A2 Closed in the default model.

3098. Transport of TrpGluGly, Extracellular
   H+ [extracellular] + Tryptophanyl-Glutamyl-Glycine [extracellular] → H+ [cytosol] + Tryptophanyl-Glutamyl-Glycine [cytosol]
   Genes: SLC15A1 or SLC15A2 Closed in the default model.

3099. Transport of TrpGluLeu, Extracellular
   H+ [extracellular] + Tryptophanyl-Glutamyl-Leucine [extracellular] → H+ [cytosol] + Tryptophanyl-Glutamyl-Leucine [cytosol]
   Genes: SLC15A1 or SLC15A2 Closed in the default model.

3100. Transport of TrpGluPro, Extracellular
   H+ [extracellular] + Tryptophanyl-Glutamyl-Proline [extracellular] → H+ [cytosol] + Tryptophanyl-Glutamyl-Proline [cytosol]
   Genes: SLC15A1 or SLC15A2 Closed in the default model.

3101. Transport of TrpGlutyr, Extracellular
   H+ [extracellular] + Tryptophanyl-Glutamyl-Tyrosine [extracellular] → H+ [cytosol] + Tryptophanyl-Glutamyl-Tyrosine [cytosol]
   Genes: SLC15A1 or SLC15A2 Closed in the default model.

3102. Transport of TrpGlyLeu, Extracellular
   H+ [extracellular] + Tryptophanyl-Glycyl-Leucine [extracellular] → H+ [cytosol] + Tryptophanyl-Glycyl-Leucine [cytosol]
   Genes: SLC15A1 or SLC15A2 Closed in the default model.

3103. Transport of TrpGlyPhe, Extracellular
   H+ [extracellular] + Tryptophanyl-Glycyl-Phenylalanine [extracellular] → H+ [cytosol] + Tryptophanyl-Glycyl-Phenylalanine [cytosol]
   Genes: SLC15A1 or SLC15A2 Closed in the default model.

3104. Transport of TrpGlyVal, Extracellular
   H+ [extracellular] + Tryptophanyl-Glycyl-Valine [extracellular] → H+ [cytosol] + Tryptophanyl-Glycyl-Valine [cytosol]
   Genes: SLC15A1 or SLC15A2 Closed in the default model.

3105. Transport of TrpHisMet, Extracellular
   H+ [extracellular] + Tryptophanyl-Histidyl-Methionine [extracellular] → H+ [cytosol] + Tryptophanyl-Histidyl-Methionine [cytosol]
   Genes: SLC15A1 or SLC15A2 Closed in the default model.

3106. Transport of TrpIleLys, Extracellular
   H+ [extracellular] + Tryptophanyl-Isoleucyl-Lysine [extracellular] → H+ [cytosol] + Tryptophanyl-Isoleucyl-Lysine [cytosol]
   Genes: SLC15A1 or SLC15A2 Closed in the default model.

3107. Transport of TrpIleTrp, Extracellular
   H+ [extracellular] + Tryptophanyl-Isoleucyl-Tryptophan [extracellular] → H+ [cytosol] + Tryptophanyl-Isoleucyl-Tryptophan [cytosol]
   Genes: SLC15A1 or SLC15A2 Closed in the default model.

3108. Transport of TrpLeuVal, Extracellular
   H+ [extracellular] + Tryptophanyl-Leucyl-Valine [extracellular] → H+ [cytosol] + Tryptophanyl-Leucyl-Valine [cytosol]
   Genes: SLC15A1 or SLC15A2 Closed in the default model.

3109. Transport of TrpLys, Extracellular
   H+ [extracellular] + Tryptophanyl-Lysine [extracellular] → H+ [cytosol] + Tryptophanyl-Lysine [cytosol]
   Genes: SLC15A1 or SLC15A2 Closed in the default model.

3110. Transport of TrpMetArg, Extracellular
   H+ [extracellular] + Tryptophanyl-Methionyl-Arginine [extracellular] → H+ [cytosol] + Tryptophanyl-Methionyl-Arginine [cytosol]
   Genes: SLC15A1 or SLC15A2 Closed in the default model.

3111. Transport of TrpMetVal, Extracellular
   H+ [extracellular] + Tryptophanyl-Methionyl-Valine [extracellular] → H+ [cytosol] + Tryptophanyl-Methionyl-Valine [cytosol]
   Genes: SLC15A1 or SLC15A2 Closed in the default model.

3112. Transport of TrpPhe, Extracellular
   H+ [extracellular] + Tryptophanyl-Phenylalanine [extracellular] → H+ [cytosol] + Tryptophanyl-Phenylalanine [cytosol]
   Genes: SLC15A1 or SLC15A2 Closed in the default model.

3113. Transport of TrpProGly, Extracellular
   H+ [extracellular] + Tryptophanyl-Prolyl-Glycine [extracellular] → H+ [cytosol] + Tryptophanyl-Prolyl-Glycine [cytosol]
   Genes: SLC15A1 or SLC15A2 Closed in the default model.

3114. Transport of TrpProLeu, Extracellular
   H+ [extracellular] + Tryptophanyl-Prolyl-Leucine [extracellular] → H+ [cytosol] + Tryptophanyl-Prolyl-Leucine [cytosol]
   Genes: SLC15A1 or SLC15A2 Closed in the default model.

3115. Transport of TrpProVal, Extracellular
   H+ [extracellular] + Tryptophanyl-Prolyl-Valine [extracellular] → H+ [cytosol] + Tryptophanyl-Prolyl-Valine [cytosol]
   Genes: SLC15A1 or SLC15A2 Closed in the default model.

3116. Transport of TrpSertyr, Extracellular
   H+ [extracellular] + Tryptophanyl-Seryl-Tyrosine [extracellular] → H+ [cytosol] + Tryptophanyl-Seryl-Tyrosine [cytosol]
   Genes: SLC15A1 or SLC15A2 Closed in the default model.

3117. Transport of TrpThrGlu, Extracellular
   H+ [extracellular] + Tryptophanyl-Threonyl-Glutamate [extracellular] → H+ [cytosol] + Tryptophanyl-Threonyl-Glutamate [cytosol]
   Genes: SLC15A1 or SLC15A2 Closed in the default model.

3118. Transport of TrpThrIle, Extracellular
   H+ [extracellular] + Tryptophanyl-Threonyl-Isoleucine [extracellular] → H+ [cytosol] + Tryptophanyl-Threonyl-Isoleucine [cytosol]
   Genes: SLC15A1 or SLC15A2 Closed in the default model.

3119. Transport of TrpThrtyr, Extracellular
   H+ [extracellular] + Tryptophanyl-Threonyl-Tyrosine [extracellular] → H+ [cytosol] + Tryptophanyl-Threonyl-Tyrosine [cytosol]
   Genes: SLC15A1 or SLC15A2 Closed in the default model.

3120. Transport of TrptyrGln, Extracellular
   H+ [extracellular] + Tryptophanyl-Tyrosyl-Glutamine [extracellular] → H+ [cytosol] + Tryptophanyl-Tyrosyl-Glutamine [cytosol]
   Genes: SLC15A1 or SLC15A2 Closed in the default model.

3121. Transport of Trptyrtyr, Extracellular
   H+ [extracellular] + Tryptophanyl-Tyrosyl-Tyrosine [extracellular] → H+ [cytosol] + Tryptophanyl-Tyrosyl-Tyrosine [cytosol]
   Genes: SLC15A1 or SLC15A2 Closed in the default model.

3122. Transport of TrpValAsp, Extracellular
   H+ [extracellular] + Tryptophanyl-Valyl-Aspartate [extracellular] → H+ [cytosol] + Tryptophanyl-Valyl-Aspartate [cytosol]
   Genes: SLC15A1 or SLC15A2 Closed in the default model.

3123. Transport of TyrAla, Extracellular
   H+ [extracellular] + Tyrosyl-Alanine [extracellular] → H+ [cytosol] + Tyrosyl-Alanine [cytosol]
   Genes: SLC15A1 or SLC15A2 Closed in the default model.

3124. Transport of TyrAlaPhe, Extracellular
   H+ [extracellular] + Tyrosyl-Alaninyl-Phenylalanine [extracellular] → H+ [cytosol] + Tyrosyl-Alaninyl-Phenylalanine [cytosol]
   Genes: SLC15A1 or SLC15A2 Closed in the default model.

3125. Transport of TyrArgGlu, Extracellular
   H+ [extracellular] + Tyrosyl-Arginyl-Glutamate [extracellular] → H+ [cytosol] + Tyrosyl-Arginyl-Glutamate [cytosol]
   Genes: SLC15A1 or SLC15A2 Closed in the default model.

3126. Transport of TyrArgSer, Extracellular
   H+ [extracellular] + Tyrosyl-Arginyl-Serine [extracellular] → H+ [cytosol] + Tyrosyl-Arginyl-Serine [cytosol]
   Genes: SLC15A1 or SLC15A2 Closed in the default model.

3127. Transport of TyrAspArg, Extracellular
   H+ [extracellular] + Tyrosyl-Aspartyl-Arginine [extracellular] → H+ [cytosol] + Tyrosyl-Aspartyl-Arginine [cytosol]
   Genes: SLC15A1 or SLC15A2 Closed in the default model.

3128. Transport of TyrCysGly, Extracellular
   H+ [extracellular] + Tyrosyl-Cysteinyl-Glycine [extracellular] → H+ [cytosol] + Tyrosyl-Cysteinyl-Glycine [cytosol]
   Genes: SLC15A1 or SLC15A2 Closed in the default model.

3129. Transport of TyrCysThr, Extracellular
   H+ [extracellular] + Tyrosyl-Cysteinyl-Threonine [extracellular] → H+ [cytosol] + Tyrosyl-Cysteinyl-Threonine [cytosol]
   Genes: SLC15A1 or SLC15A2 Closed in the default model.

3130. Transport of TyrGlu, Extracellular
   H+ [extracellular] + Tyrosyl-Glutamate [extracellular] → H+ [cytosol] + Tyrosyl-Glutamate [cytosol]
   Genes: SLC15A1 or SLC15A2 Closed in the default model.

3131. Transport of TyrLeuArg, Extracellular
   H+ [extracellular] + Tyrosyl-Leucyl-Arginine [extracellular] → H+ [cytosol] + Tyrosyl-Leucyl-Arginine [cytosol]
   Genes: SLC15A1 or SLC15A2 Closed in the default model.

3132. Transport of TyrPhetyr, Extracellular
   H+ [extracellular] + Tyrosyl-Phenylalanyl-Tyrosine [extracellular] → H+ [cytosol] + Tyrosyl-Phenylalanyl-Tyrosine [cytosol]
   Genes: SLC15A1 or SLC15A2 Closed in the default model.

3133. Transport of TyrThr, Extracellular
   H+ [extracellular] + Tyrosyl-Threonine [extracellular] → H+ [cytosol] + Tyrosyl-Threonine [cytosol]
   Genes: SLC15A1 or SLC15A2 Closed in the default model.

3134. Transport of TyrTrpPhe, Extracellular
   H+ [extracellular] + Tyrosyl-Tryptophanyl-Phenylalanine [extracellular] → H+ [cytosol] + Tyrosyl-Tryptophanyl-Phenylalanine [cytosol]
   Genes: SLC15A1 or SLC15A2 Closed in the default model.

3135. Transport of Tyrtyr, Extracellular
   H+ [extracellular] + Tyrosyl-Tyrosine [extracellular] → H+ [cytosol] + Tyrosyl-Tyrosine [cytosol]
   Genes: SLC15A1 or SLC15A2 Closed in the default model.

3136. Transport of TyrValMet, Extracellular
   H+ [extracellular] + Tyrosyl-Valyl-Methionine [extracellular] → H+ [cytosol] + Tyrosyl-Valyl-Methionine [cytosol]
   Genes: SLC15A1 or SLC15A2 Closed in the default model.

3137. Transport of ValArgGly, Extracellular
   H+ [extracellular] + Valyl-Arginyl-Glycine [extracellular] → H+ [cytosol] + Valyl-Arginyl-Glycine [cytosol]
   Genes: SLC15A1 or SLC15A2 Closed in the default model.

3138. Transport of ValHisAsn, Extracellular
   H+ [extracellular] + Valyl-Histidyl-Asparagine [extracellular] → H+ [cytosol] + Valyl-Histidyl-Asparagine [cytosol]
   Genes: SLC15A1 or SLC15A2 Closed in the default model.

3139. Transport of ValLeuPhe, Extracellular
   H+ [extracellular] + Valyl-Leucyl-Phenylalanine [extracellular] → H+ [cytosol] + Valyl-Leucyl-Phenylalanine [cytosol]
   Genes: SLC15A1 or SLC15A2 Closed in the default model.

3140. Transport of ValLystyr, Extracellular
   H+ [extracellular] + Valyl-Lysyl-Tyrosine [extracellular] → H+ [cytosol] + Valyl-Lysyl-Tyrosine [cytosol]
   Genes: SLC15A1 or SLC15A2 Closed in the default model.

3141. Transport of ValPheArg, Extracellular
   H+ [extracellular] + Valyl-Phenylalanyl-Arginine [extracellular] → H+ [cytosol] + Valyl-Phenylalanyl-Arginine [cytosol]
   Genes: SLC15A1 or SLC15A2 Closed in the default model.

3142. Transport of ValProTrp, Extracellular
   H+ [extracellular] + Valyl-Prolyl-Tryptophan [extracellular] → H+ [cytosol] + Valyl-Prolyl-Tryptophan [cytosol]
   Genes: SLC15A1 or SLC15A2 Closed in the default model.

3143. Transport of ValSerArg, Extracellular
   H+ [extracellular] + Valyl-Seryl-Arginine [extracellular] → H+ [cytosol] + Valyl-Seryl-Arginine [cytosol]
   Genes: SLC15A1 or SLC15A2 Closed in the default model.

3144. Transport of ValTrpPhe, Extracellular
   H+ [extracellular] + Valyl-Tryptophanyl-Phenylalanine [extracellular] → H+ [cytosol] + Valyl-Tryptophanyl-Phenylalanine [cytosol]
   Genes: SLC15A1 or SLC15A2 Closed in the default model.

3145. Transport of ValTrpVal, Extracellular
   H+ [extracellular] + Valyl-Tryptophanyl-Valine [extracellular] → H+ [cytosol] + Valyl-Tryptophanyl-Valine [cytosol]
   Genes: SLC15A1 or SLC15A2 Closed in the default model.

3146. Transport of ValVal, Extracellular
   H+ [extracellular] + Valyl-Valine [extracellular] → H+ [cytosol] + Valyl-Valine [cytosol]
   Genes: SLC15A1 or SLC15A2 Closed in the default model.

3147. Transport of TrpGlyAsp, Extracellular
   H+ [extracellular] + Tryptophanyl-Glycyl-Aspartate [extracellular] → H+ [cytosol] + Tryptophanyl-Glycyl-Aspartate [cytosol]
   Genes: SLC15A1 or SLC15A2 Closed in the default model.

3148. Transport of 1-Gamma-Linolenoyl-Cholesterol, Cholesterol-Ester (18:3, Delta 6, 9, 12)
   1-Gamma-Linolenoyl-Cholesterol, Cholesterol-Ester (18:3, Delta 6, 9, 12) [extracellular] → 1-Gamma-Linolenoyl-Cholesterol, Cholesterol-Ester (18:3, Delta 6, 9, 12) [cytosol] Closed in the default model.

3149. Intracellular Transport of 1-Gamma-Linolenoyl-Cholesterol, Cholesterol-Ester (18:3, Delta 6, 9, 12)
   1-Gamma-Linolenoyl-Cholesterol, Cholesterol-Ester (18:3, Delta 6, 9, 12) [cytosol] → 1-Gamma-Linolenoyl-Cholesterol, Cholesterol-Ester (18:3, Delta 6, 9, 12) [lysosome] Closed in the default model.

3150. Transport of 1-Gamma-Linolenoyl-Cholesterol, Cholesterol-Ester (18:2, Delta 9, 12)
   1-Linoleoyl-Cholesterol, Cholesterol-Ester (18:2, Delta 9, 12) [extracellular] → 1-Linoleoyl-Cholesterol, Cholesterol-Ester (18:2, Delta 9, 12) [cytosol] Closed in the default model.

3151. Intracellular Transport of 1-Linoleoyl-Cholesterol, Cholesterol-Ester (18:2, Delta 9, 12)
   1-Linoleoyl-Cholesterol, Cholesterol-Ester (18:2, Delta 9, 12) [cytosol] → 1-Linoleoyl-Cholesterol, Cholesterol-Ester (18:2, Delta 9, 12) [lysosome] Closed in the default model.

3152. Transport of 1-Vaccenoyl-Cholesterol, Cholesterol-Ester (18:1, Delta 11)
   1-Vaccenoyl-Cholesterol, Cholesterol-Ester (18:1, Delta 11) [extracellular] → 1-Vaccenoyl-Cholesterol, Cholesterol-Ester (18:1, Delta 11) [cytosol] Closed in the default model.

3153. Intracellular Transport of 1-Vaccenoyl-Cholesterol, Cholesterol-Ester (18:1, Delta 11)
   1-Vaccenoyl-Cholesterol, Cholesterol-Ester (18:1, Delta 11) [cytosol] → 1-Vaccenoyl-Cholesterol, Cholesterol-Ester (18:1, Delta 11) [lysosome] Closed in the default model.

3154. Transport of 1-Timnodnoyl-Cholesterol, Cholesterol-Ester (20:5, Delta 5, 8, 11, 14, 17)
   1-Timnodnoyl-Cholesterol, Cholesterol-Ester (20:5, Delta 5,8,11,14,17) [extracellular] → 1-Timnodnoyl-Cholesterol, Cholesterol-Ester (20:5, Delta 5,8,11,14,17) [cytosol] Closed in the default model.

3155. Intracellular Transport of 1-Timnodnoyl-Cholesterol, Cholesterol-Ester (20:5, Delta 5, 8, 11, 14, 17)
   1-Timnodnoyl-Cholesterol, Cholesterol-Ester (20:5, Delta 5,8,11,14,17) [cytosol] → 1-Timnodnoyl-Cholesterol, Cholesterol-Ester (20:5, Delta 5,8,11,14,17) [lysosome] Closed in the default model.

3156. Transport of Cholesteryl Arachidonate, Cholesterol-Ester (20:4, Delta 5, 8, 11, 14)
   Cholesteryl Arachidonate, Cholesterol-Ester (20:4, Delta 5,8,11,14) [extracellular] → Cholesteryl Arachidonate, Cholesterol-Ester (20:4, Delta 5,8,11,14) [cytosol] Closed in the default model.

3157. Intracellular Transport of Cholesteryl Arachidonate, Cholesterol-Ester (20:4, Delta 5, 8, 11, 14)
   Cholesteryl Arachidonate, Cholesterol-Ester (20:4, Delta 5,8,11,14) [cytosol] → Cholesteryl Arachidonate, Cholesterol-Ester (20:4, Delta 5,8,11,14) [lysosome] Closed in the default model.

3158. Transport of Cholesteryl Docosahexanoate, Cholesterol-Ester (22:6, Delta 4, 7, 10, 13, 16, 19)
   Cholesteryl Docosahexanoate, Cholesterol-Ester (22:6, Delta 4,7,10,13,16,19) [extracellular] → Cholesteryl Docosahexanoate, Cholesterol-Ester (22:6, Delta 4,7,10,13,16,19) [cytosol] Closed in the default model.

3159. Intracellular Transport of Cholesteryl Docosahexanoate, Cholesterol-Ester (22:6, Delta 4, 7, 10, 13, 16, 19)
   Cholesteryl Docosahexanoate, Cholesterol-Ester (22:6, Delta 4,7,10,13,16,19) [cytosol] → Cholesteryl Docosahexanoate, Cholesterol-Ester (22:6, Delta 4,7,10,13,16,19) [lysosome] Closed in the default model.

3160. Transport of 3-Hydroxy Butyryl Carnitine
   3-Hydroxy Butyryl Carnitine [extracellular] ⇌ 3-Hydroxy Butyryl Carnitine [cytosol]

3161. Transport of 3-Hydroxydodecanoylcarnitine
   3-Hydroxydodecanoylcarnitine [extracellular] ⇌ 3-Hydroxydodecanoylcarnitine [cytosol]

3162. Transport of 3-Hydroxydecanoylcarnitine
   3-Hydroxydecanoylcarnitine [extracellular] ⇌ 3-Hydroxydecanoylcarnitine [cytosol]

3163. Transport of 3-Hydroxyhexadecenoylcarnitine
   3-Hydroxyhexadecenoylcarnitine [extracellular] ⇌ 3-Hydroxyhexadecenoylcarnitine [cytosol]

3164. Transport of 3-Hydroxyhexadecanoylcarnitine
   3-Hydroxyhexadecanoylcarnitine [extracellular] ⇌ 3-Hydroxyhexadecanoylcarnitine [cytosol]

3165. Transport of 3-Hydroxy-Isovaleryl Carnitine
   3-Hydroxy-Isovaleryl Carnitine [extracellular] ⇌ 3-Hydroxy-Isovaleryl Carnitine [cytosol]

3166. Transport of 3-Hydroxyoctadecadienoylcarnitine
   3-Hydroxyoctadecadienoylcarnitine [extracellular] ⇌ 3-Hydroxyoctadecadienoylcarnitine [cytosol]

3167. Transport of 3-Hydroxyoctadecanoyl Carnitine
   3-Hydroxyoctadecanoyl Carnitine [extracellular] ⇌ 3-Hydroxyoctadecanoyl Carnitine [cytosol]

3168. Transport of 3-Hydroxy-Octadecenoyl Carnitine
   3-Hydroxy-Octadecenoyl Carnitine [extracellular] → 3-Hydroxy-Octadecenoyl Carnitine [cytosol] Closed in the default model.

3169. Transport of 3-Hydroxy-Tetradecanoyl Carnitine
   3-Hydroxy-Tetradecanoyl Carnitine [extracellular] ⇌ 3-Hydroxy-Tetradecanoyl Carnitine [cytosol]

3170. Transport of 3-Hydroxy Tetradecenoyl-7-Carnitine
   3-Hydroxy Tetradecenoyl-7-Carnitine [extracellular] ⇌ 3-Hydroxy Tetradecenoyl-7-Carnitine [cytosol]

3171. Transport of 3-Hydroxy Trans7, 10-Hexadecadienoyl Carnitine
   3-Hydroxy Trans7,10-Hexadecadienoyl Carnitine [extracellular] ⇌ 3-Hydroxy Trans7,10-Hexadecadienoyl Carnitine [cytosol]

3172. Transport of 3-Hydroxy Trans5, 8Tetradecadienoyl Carnitine
   3-Hydroxy Trans5,8Tetradecadienoyl Carnitine [extracellular] ⇌ 3-Hydroxy Trans5,8Tetradecadienoyl Carnitine [cytosol]

3173. Transport of Decenoyl Carnitine
   Decenoyl Carnitine [extracellular] → Decenoyl Carnitine [cytosol] Closed in the default model.

3174. Transport of Decanoyl Carnitine
   Decanoyl Carnitine [extracellular] ⇌ Decanoyl Carnitine [cytosol]

3175. Transport of Sebacoyl Carnitine
   Sebacoyl Carnitine [extracellular] ⇌ Sebacoyl Carnitine [cytosol]

3176. Transport of Dodecanedioyl Carnitine
   Dodecanedioyl Carnitine [extracellular] ⇌ Dodecanedioyl Carnitine [cytosol]

3177. Transport of Hexadecanedioic Acid Mono-L-Carnitine Ester
   Hexadecanedioic Acid Mono-L-Carnitine Ester [extracellular] ⇌ Hexadecanedioic Acid Mono-L-Carnitine Ester [cytosol]

3178. Transport of Malonyl Carnitine
   Malonyl Carnitine [extracellular] → Malonyl Carnitine [cytosol] Closed in the default model.

3179. Transport of Succinyl Carnitine
   Succinyl Carnitine [extracellular] → Succinyl Carnitine [cytosol] Closed in the default model.

3180. Transport of Tiglyl Carnitine
   Tiglyl Carnitine [extracellular] → Tiglyl Carnitine [cytosol] Closed in the default model.

3181. Transport of Glutaryl Carnitine
   Glutaryl Carnitine [extracellular] ⇌ Glutaryl Carnitine [cytosol]

3182. Transport of Adipoyl Carnitine
   Adipoyl Carnitine [extracellular] ⇌ Adipoyl Carnitine [cytosol]

3183. Transport of Octenoyl Carnitine
   Octenoyl Carnitine [extracellular] → Octenoyl Carnitine [cytosol] Closed in the default model.

3184. Transport of Octanoyl Carnitine
   L-octanoylcarnitine [extracellular] ⇌ L-octanoylcarnitine [cytosol]

3185. Transport of Suberyl Carnitine
   Suberyl Carnitine [extracellular] ⇌ Suberyl Carnitine [cytosol]

3186. Transport of Lauroyl Carnitine
   Lauroyl Carnitine [extracellular] → Lauroyl Carnitine [cytosol] Closed in the default model.

3187. Transport of Dodecenoyl Carnitine
   Dodecenoyl Carnitine [extracellular] → Dodecenoyl Carnitine [cytosol] Closed in the default model.

3188. Transport of Decadienoyl Carnitine
   Decadienoyl Carnitine [extracellular] → Decadienoyl Carnitine [cytosol] Closed in the default model.

3189. Transport of Isovaleryl Carnitine
   Isovaleryl Carnitine [extracellular] ⇌ Isovaleryl Carnitine [cytosol]

3190. Transport of Tetradecadienoyl Carnitine
   Tetradecadienoyl Carnitine [extracellular] → Tetradecadienoyl Carnitine [cytosol] Closed in the default model.

3191. Transport of Tetradecenoyl Carnitine
   Tetradecenoyl Carnitine [extracellular] → Tetradecenoyl Carnitine [cytosol] Closed in the default model.

3192. Intracellular Transport for Benzoyl-Glycine
   hippurate [mitochondria] ⇌ hippurate [cytosol]

3193. Transport of Hippurate (Benzoylglycine), Extracellular
   hippurate [cytosol] ⇌ hippurate [extracellular]

3194. Transport of Phenylacetylglycine, Mitochondrial
   phenylacetylglycine [mitochondria] → phenylacetylglycine [cytosol]
   MetaNetX MNXR157011 Closed in the default model.

3195. Transport of phenylacetylglycine
   phenylacetylglycine [cytosol] → phenylacetylglycine [extracellular]
   Evidence: PMID 19072164
   MetaNetX MNXR157011 Closed in the default model.

3196. Transport of Hexanoate (N-C6:0), Mitochondrial
   Hexanoate (N-C6:0) [mitochondria] → Hexanoate (N-C6:0) [cytosol] Closed in the default model.

3197. Transport of Hexanoate (N-C6:0), Extracellular
   Hexanoate (N-C6:0) [cytosol] → Hexanoate (N-C6:0) [extracellular] Closed in the default model.

3198. Transport of Hexanoate (N-C6:0), Peroxisome
   Hexanoate (N-C6:0) [peroxisome] → Hexanoate (N-C6:0) [cytosol] Closed in the default model.

3199. Intracellular Transport of Pacald
   phenylacetaldehyde [cytosol] → phenylacetaldehyde [mitochondria]
   MetaNetX MNXR102312 Closed in the default model.

3200. Transport of Homocystine
   L-Homocystine [cytosol] ⇌ L-Homocystine [extracellular]

3201. 3-Methoxytyramine Secretion via Secretory Vesicle (ATP Driven)
   3 3-methoxytyramine [cytosol] + 2 ATP [cytosol] + 2 H2O [cytosol] → 2 ADP [cytosol] + 2 H+ [cytosol] + 2 Pi [cytosol] + 3 3-methoxytyramine [extracellular]
   Evidence: PMID 21749716
   MetaNetX MNXR94930

3202. Homocysteine Transport, Extracellular
   homocysteine [extracellular] ⇌ homocysteine [cytosol]
   Evidence: PMID 21749716
   MetaNetX MNXR100580

3203. Proton Diffusion
   H+ [extracellular] → H+ [cytosol]
   Evidence: PMID 21749716
   Rhea 34982, 34979; MetaNetX MNXR100765 Closed in the default model.

3204. Thiamine Monophosphate Transport (Passive - Red Blood Cell)
   thiamin-P [extracellular] → thiamin-P [cytosol]
   Evidence: PMID 21749716
   MetaNetX MNXR104822 Closed in the default model.

3205. Core4 (Mucin O-Glycan) Export
   core 4 [Golgi apparatus] → core 4 [extracellular]
   Evidence: PMID 25901891 Closed in the default model.

3206. Core5 (Mucin O-Glycan) Export
   core 5 [Golgi apparatus] → core 5 [extracellular]
   Evidence: PMID 25901891 Closed in the default model.

3207. Core7 (Mucin O-Glycan) Export
   core 7 [Golgi apparatus] → core 7 [extracellular]
   Evidence: PMID 25901891 Closed in the default model.

3208. Core8 (Mucin O-Glycan) Export
   core 8 [Golgi apparatus] → core 8 [extracellular]
   Evidence: PMID 25901891 Closed in the default model.

3209. Dst_Antigen (Mucin O-Glycan) Export
   disialyl-T antigen [Golgi apparatus] → disialyl-T antigen [extracellular]
   Evidence: PMID 25901891

3210. De-Fuc Form of Pa6 (W/O Peptide Linkage) Transport, Lysosome to Extracellular
   de-Fuc form of PA6 (wo peptide linkage) [extracellular] → de-Fuc form of PA6 (wo peptide linkage) [cytosol]
   Evidence: PMID 25901891 Closed in the default model.

3211. Stn_Antigen (Mucin O-Glycan) Export
   sialyl-Tn antigen [Golgi apparatus] → sialyl-Tn antigen [extracellular]
   Evidence: PMID 25901891

3212. Transport of F1Alpha, Lysosomal, EC 6.2.1.2
   F1alpha [extracellular] ⇌ F1alpha [lysosome]

3213. Transport of F1Alpha, Golgi Apparatus
   F1alpha [extracellular] → F1alpha [Golgi apparatus] Closed in the default model.

3214. MAR08259
   F1alpha [Golgi apparatus] → F1alpha [lysosome]
   MetaNetX MNXR99085 Closed in the default model.

3215. Transport of gncore  1, Golgi Apparatus
   glcnac-alpha-1,4-core 1 [Golgi apparatus] → glcnac-alpha-1,4-core 1 [cytosol] Closed in the default model.

3216. Extracellular Transport of gncore  1
   glcnac-alpha-1,4-core 1 [cytosol] → glcnac-alpha-1,4-core 1 [extracellular] Closed in the default model.

3217. Transport of 3-(4-Hydroxyphenyl)Lactate, Mitochondrial
   4-hydroxyphenyllactate [cytosol] + H+ [cytosol] ⇌ H+ [mitochondria] + 4-hydroxyphenyllactate [mitochondria]

Subsystem: Transport reactions